Transport, extracellular in Bacillus subtilis subsp. subtilis str. 168
Subsystem of cl2-3c_transposed_filled_constrained (YahyaFarooqi/AntiGEM), a genome-scale metabolic model of Bacillus subtilis subsp. subtilis str. 168. It holds 9 reactions and 6 genes.
The model file names no subsystems; reactions are grouped by the subsystem or pathway that their identifiers have in BiGG, VMH, KEGG or MetaCyc, so a group may be only a fragment of its pathway.

reaction | equation | compartment | EC | gene rule | PMID
Acetate reversible transport via proton symport | Acetate [cytosol] + H+ [cytosol] -> Acetate [extracellular space] + H+ [extracellular space] | several | - | - | -
CO2 transporter via diffusion | CO2 [cytosol] -> CO2 [extracellular space] | several | - | - | -
Citrate reversible transport via symport | Citrate [extracellular space] + H+ [extracellular space] <-> Citrate [cytosol] + H+ [cytosol] | several | - | cimH [BSU38770] or yraO [BSU26860] | -
Glycine reversible transport via proton symport | Glycine [extracellular space] + H+ [extracellular space] -> Glycine [cytosol] + H+ [cytosol] | several | - | - | -
H2O transport via diffusion | H2O [cytosol] -> H2O [extracellular space] | several | - | - | -
Glycolate transport via proton symport, reversible | Glycolate [cytosol] + H+ [cytosol] -> Glycolate [extracellular space] + H+ [extracellular space] | several | - | lctP [BSU03060] or lutP [BSU34190] | -
O2 transport  diffusion | O2 [extracellular space] -> O2 [cytosol] | several | - | - | -
Ammonia reversible transport | Ammonium [extracellular space] <-> Ammonium [cytosol] | several | - | amtB [BSU36510] | -
Phosphate reversible transport via symport | H+ [extracellular space] + Phosphate [extracellular space] -> H+ [cytosol] + Phosphate [cytosol] | several | - | pitB [BSU12840] | -